One subsystem of AGORA 1.03 Vibrio fluvialis 560, a genome-scale metabolic model of Vibrio fluvialis 560: 186 reactions and 187 genes (part 1 of 2).

reaction | equation | compartment | EC | gene rule | PMID
meso-2,6-Diaminoheptanedioate transport via proton symport, reversible | meso-2,6-Diaminoheptanedioate [extracellular space] + H+ [extracellular space] <-> meso-2,6-Diaminoheptanedioate [cytosol] + H+ [cytosol] | several | - | - | -
2-Hydroxyphenylacetate transport in via proton symport reversible | 2-Hydroxyphenylacetate [extracellular space] + H+ [extracellular space] <-> 2-Hydroxyphenylacetate [cytosol] + H+ [cytosol] | several | - | - | -
L-Dopa transport in via proton symport | L-dopa [extracellular space] + H+ [extracellular space] -> L-dopa [cytosol] + H+ [cytosol] | several | - | - | -
3-Methyl-2-oxopentanoate transport via proton symport reversible | 3-methyl-2-oxopentanoate [extracellular space] + H+ [extracellular space] <-> 3-methyl-2-oxopentanoate [cytosol] + H+ [cytosol] | several | - | - | -
4-aminobenzoic acid transport via proton symport | 4-Aminobenzoate [extracellular space] + H+ [extracellular space] -> 4-Aminobenzoate [cytosol] + H+ [cytosol] | several | - | - | -
4-Hydroxybenzoate transport via proton symport | 4-hydroxybenzoate [extracellular space] + H+ [extracellular space] <-> 4-hydroxybenzoate [cytosol] + H+ [cytosol] | several | - | - | -
L-Dopa transport in via proton symport | 5-hydroxy-L-tryptophan [extracellular space] + H+ [extracellular space] -> 5-hydroxy-L-tryptophan [cytosol] + H+ [cytosol] | several | - | - | -
Acetaldehyde Reversible Transport | acetaldehyde [extracellular space] <-> acetaldehyde [cytosol] | several | - | - | -
N-Acetyl-D-glucosamine transport via PEP:Pyr PTS | N-acetyl-D-glucosamine [extracellular space] + Phosphoenolpyruvate [cytosol] -> N-acetyl-D-glucosamine 6-phosphate(2-) [cytosol] + pyruvate [cytosol] | several | - | (g.244760.CDS.405) and (g.244760.CDS.316) and (g.244760.CDS.282) and (g.244760.CDS.282) | -
Transport of Pyruvate Reversible via Proton Symport | H+ [extracellular space] + pyruvate [extracellular space] <-> H+ [cytosol] + pyruvate [cytosol] | several | - | - | -
Acetate Reversible Transport via Proton Symport | acetate [extracellular space] + H+ [extracellular space] <-> acetate [cytosol] + H+ [cytosol] | several | - | - | -
Adenosine Transport Cnt3 | Adenosine [extracellular space] + H+ [extracellular space] <-> Adenosine [cytosol] + H+ [cytosol] | several | - | g.244760.CDS.2283 or g.244760.CDS.3010 or g.244760.CDS.3120 | -
Adenosylcobalamin transport via ABC system | Adenosylcobalamin [extracellular space] + ATP [cytosol] + H2O [cytosol] -> Adenosylcobalamin [cytosol] + ADP [cytosol] + H+ [cytosol] + phosphate [cytosol] | several | - | (g.244760.CDS.3495) and (g.244760.CDS.2204) and (g.244760.CDS.2167) | -
2-oxoglutarate reversible transport via symport | 2-Oxoglutarate [extracellular space] + H+ [extracellular space] <-> 2-Oxoglutarate [cytosol] + H+ [cytosol] | several | - | - | -
L-alanyl-L-aspartate transport via ABC system | L-alanyl-L-aspartate [extracellular space] + ATP [cytosol] + H2O [cytosol] -> ADP [cytosol] + L-alanyl-L-aspartate [cytosol] + H+ [cytosol] + phosphate [cytosol] | several | - | ((g.244760.CDS.294)) or ((g.244760.CDS.703 or g.244760.CDS.2705)) or ((g.244760.CDS.193)) or ((g.244760.CDS.3426 or g.244760.CDS.581)) or ((g.244760.CDS.2549 or g.244760.CDS.1601 or g.244760.CDS.766)) | -
L-alanyl-L-glutamine transport via ABC system | L-alanyl-L-glutamine [extracellular space] + ATP [cytosol] + H2O [cytosol] -> ADP [cytosol] + L-alanyl-L-glutamine [cytosol] + H+ [cytosol] + phosphate [cytosol] | several | - | ((g.244760.CDS.294)) or ((g.244760.CDS.703 or g.244760.CDS.2705)) or ((g.244760.CDS.193)) or ((g.244760.CDS.581 or g.244760.CDS.3426)) or ((g.244760.CDS.766 or g.244760.CDS.1601 or g.244760.CDS.2549)) | -
L-alanyl-L-glutamate transport via ABC system | L-alanyl-L-glutamate [extracellular space] + ATP [cytosol] + H2O [cytosol] -> ADP [cytosol] + L-alanyl-L-glutamate [cytosol] + H+ [cytosol] + phosphate [cytosol] | several | - | ((g.244760.CDS.294)) or ((g.244760.CDS.703 or g.244760.CDS.2705)) or ((g.244760.CDS.193)) or ((g.244760.CDS.581 or g.244760.CDS.3426)) or ((g.244760.CDS.2549 or g.244760.CDS.1601 or g.244760.CDS.766)) | -
L-alanylglycine transport via ABC system | L-alanylglycine [extracellular space] + ATP [cytosol] + H2O [cytosol] -> ADP [cytosol] + L-alanylglycine [cytosol] + H+ [cytosol] + phosphate [cytosol] | several | - | ((g.244760.CDS.294)) or ((g.244760.CDS.703 or g.244760.CDS.2705)) or ((g.244760.CDS.193)) or ((g.244760.CDS.581 or g.244760.CDS.3426)) or ((g.244760.CDS.766 or g.244760.CDS.2549 or g.244760.CDS.1601)) | -
L-alanyl-L-histidine transport via ABC system | L-alanyl-L-histidine [extracellular space] + ATP [cytosol] + H2O [cytosol] -> ADP [cytosol] + L-alanyl-L-histidine [cytosol] + H+ [cytosol] + phosphate [cytosol] | several | - | ((g.244760.CDS.294)) or ((g.244760.CDS.2705 or g.244760.CDS.703)) or ((g.244760.CDS.193)) or ((g.244760.CDS.3426 or g.244760.CDS.581)) or ((g.244760.CDS.2549 or g.244760.CDS.1601 or g.244760.CDS.766)) | -
L-alanyl-L-leucine transport via ABC system | L-alanyl-L-leucine [extracellular space] + ATP [cytosol] + H2O [cytosol] -> ADP [cytosol] + L-alanyl-L-leucine [cytosol] + H+ [cytosol] + phosphate [cytosol] | several | - | ((g.244760.CDS.294)) or ((g.244760.CDS.2705 or g.244760.CDS.703)) or ((g.244760.CDS.193)) or ((g.244760.CDS.3426 or g.244760.CDS.581)) or ((g.244760.CDS.766 or g.244760.CDS.2549 or g.244760.CDS.1601)) | -
L-alanyl-L-threonine transport via ABC system | L-alanyl-L-threonine [extracellular space] + ATP [cytosol] + H2O [cytosol] -> ADP [cytosol] + L-alanyl-L-threonine [cytosol] + H+ [cytosol] + phosphate [cytosol] | several | - | ((g.244760.CDS.294)) or ((g.244760.CDS.2705 or g.244760.CDS.703)) or ((g.244760.CDS.193)) or ((g.244760.CDS.581 or g.244760.CDS.3426)) or ((g.244760.CDS.766 or g.244760.CDS.2549 or g.244760.CDS.1601)) | -
L-Alanine Reversible Transport via Proton Symport | L-alanine [extracellular space] + H+ [extracellular space] <-> L-alanine [cytosol] + H+ [cytosol] | several | - | - | -
Alanine-Sodium symporter | L-alanine [extracellular space] + Sodium [extracellular space] <-> L-alanine [cytosol] + Sodium [cytosol] | several | - | g.244760.CDS.1905 | -
AMP transport in via proton symport, irreversible | AMP [extracellular space] + H+ [extracellular space] -> AMP [cytosol] + H+ [cytosol] | several | - | - | -
arbutin transport via PEP:Pyr PTS | Arbutin [extracellular space] + Phosphoenolpyruvate [cytosol] -> Arbutin 6-phosphate [cytosol] + pyruvate [cytosol] | several | - | (g.244760.CDS.316) and (g.244760.CDS.405) | -
L-arabinose transport via ABC system | L-arabinose [extracellular space] + ATP [cytosol] + H2O [cytosol] -> ADP [cytosol] + L-arabinose [cytosol] + H+ [cytosol] + phosphate [cytosol] | several | 3.6.3.17 | ((g.244760.CDS.4076)) or ((g.244760.CDS.4007)) or ((g.244760.CDS.4310)) | -
L-arginine transport via ABC system | L-argininium(1+) [extracellular space] + ATP [cytosol] + H2O [cytosol] -> ADP [cytosol] + L-argininium(1+) [cytosol] + H+ [cytosol] + phosphate [cytosol] | several | 3.6.3.21 | g.244760.CDS.3542 | -
Y+Lat2 Utilized Transport | L-argininium(1+) [extracellular space] + Ornithine [cytosol] <-> L-argininium(1+) [cytosol] + Ornithine [extracellular space] | several | - | g.244760.CDS.871 or g.244760.CDS.1707 or g.244760.CDS.3499 or g.244760.CDS.1661 or g.244760.CDS.3529 or g.244760.CDS.3588 or g.244760.CDS.1877 or g.244760.CDS.4293 or g.244760.CDS.1219 or g.244760.CDS.1817 or g.244760.CDS.1259 or g.244760.CDS.2898 or g.244760.CDS.128 or g.244760.CDS.48 or g.244760.CDS.4265 | -
ornithine transport via ABC system | ATP [cytosol] + H2O [cytosol] + Ornithine [extracellular space] -> ADP [cytosol] + H+ [cytosol] + Ornithine [cytosol] + phosphate [cytosol] | several | 3.6.3.21 | g.244760.CDS.3774 or g.244760.CDS.504 or g.244760.CDS.3250 | -
L arginine transport in via proton symport | L-argininium(1+) [extracellular space] + H+ [extracellular space] -> L-argininium(1+) [cytosol] + H+ [cytosol] | several | - | - | -
L-asparagine reversible transport via proton symport | L-asparagine [extracellular space] + H+ [extracellular space] <-> L-asparagine [cytosol] + H+ [cytosol] | several | - | - | -
arsenite transport via diffusion | arsenite [extracellular space] <-> arsenite [cytosol] | several | - | g.244760.CDS.3220 | -
Arsenate transport via permease | arsenate [extracellular space] <-> arsenate [cytosol] | several | - | g.244760.CDS.3220 | -
L-aspartate transport via ABC system | L-aspartate(1-) [extracellular space] + ATP [cytosol] + H2O [cytosol] -> ADP [cytosol] + L-aspartate(1-) [cytosol] + H+ [cytosol] + phosphate [cytosol] | several | 3.6.3.21 | (g.244760.CDS.2332) and (g.244760.CDS.2260) and (g.244760.CDS.2159) | -
L-aspartate transport in via proton symport | L-aspartate(1-) [extracellular space] + H+ [extracellular space] -> L-aspartate(1-) [cytosol] + H+ [cytosol] | several | - | - | -
L-asparate transport via proton symport (3 H) | L-aspartate(1-) [extracellular space] + 3 H+ [extracellular space] -> L-aspartate(1-) [cytosol] + 3 H+ [cytosol] | several | - | (g.244760.CDS.2451) and (g.244760.CDS.38) | -
Calcium transport via proton antiport, irreversible | calcium(2+) [extracellular space] + H+ [cytosol] -> calcium(2+) [cytosol] + H+ [extracellular space] | several | - | unknown gene | -
Cob(1)alamin transport via ABC system | ATP [cytosol] + Cob(I)alamin [extracellular space] + H2O [cytosol] -> ADP [cytosol] + Cob(I)alamin [cytosol] + H+ [cytosol] + phosphate [cytosol] | several | 3.6.3.33 | (g.244760.CDS.3495) and (g.244760.CDS.2204) and (g.244760.CDS.2167) and (g.244760.CDS.2758) | -
Cob(II)alamin transport via ABC system | ATP [cytosol] + Cob(II)alamin [extracellular space] + H2O [cytosol] -> ADP [cytosol] + Cob(II)alamin [cytosol] + H+ [cytosol] + phosphate [cytosol] | several | - | (g.244760.CDS.2167) and (g.244760.CDS.2204) and (g.244760.CDS.3495) | -
cadmium transport out via ABC system | ATP [cytosol] + Cadmium [cytosol] + H2O [cytosol] -> ADP [cytosol] + Cadmium [extracellular space] + H+ [cytosol] + phosphate [cytosol] | several | 3.6.3.3, 3.6.3.46 | g.244760.CDS.651 or g.244760.CDS.1135 | -
cadmium transport out via antiport, reversible | Cadmium [cytosol] + H+ [extracellular space] + potassium [extracellular space] <-> Cadmium [extracellular space] + H+ [cytosol] + potassium [cytosol] | several | - | g.244760.CDS.3259 | -
potassium transport via uniport reversible (facilitated diffusion) | potassium [extracellular space] <-> potassium [cytosol] | several | - | g.244760.CDS.2107 | -
potassium proton antiporter irreversible | H+ [extracellular space] + potassium [cytosol] -> H+ [cytosol] + potassium [extracellular space] | several | - | ((g.244760.CDS.1163)) or ((g.244760.CDS.3815)) or ((g.244760.CDS.956 or g.244760.CDS.1441)) | -
Zinc transport out via antiport | H+ [extracellular space] + potassium [extracellular space] + Zinc [cytosol] <-> H+ [cytosol] + potassium [cytosol] + Zinc [extracellular space] | several | - | g.244760.CDS.3259 | -
zinc transport via ABC system | ATP [cytosol] + H2O [cytosol] + Zinc [extracellular space] -> ADP [cytosol] + H+ [cytosol] + phosphate [cytosol] + Zinc [cytosol] | several | 3.6.3.5 | (g.244760.CDS.975) and (g.244760.CDS.1316) and (g.244760.CDS.1631) | -
L-cysteinylglycine transport via ABC system | ATP [cytosol] + L-cysteinylglycine [extracellular space] + H2O [cytosol] -> ADP [cytosol] + L-cysteinylglycine [cytosol] + H+ [cytosol] + phosphate [cytosol] | several | - | ((g.244760.CDS.294)) or ((g.244760.CDS.2705 or g.244760.CDS.703)) or ((g.244760.CDS.193)) or ((g.244760.CDS.3426 or g.244760.CDS.581)) or ((g.244760.CDS.766 or g.244760.CDS.2549 or g.244760.CDS.1601)) | -
choline transport via proton symport, reversible | Choline [extracellular space] + H+ [extracellular space] <-> Choline [cytosol] + H+ [cytosol] | several | - | g.244760.CDS.691 or g.244760.CDS.633 or g.244760.CDS.3595 or g.244760.CDS.3519 or g.244760.CDS.4228 or g.244760.CDS.986 | -
CO2 Transporter via Diffusion | CO2 [extracellular space] <-> CO2 [cytosol] | several | - | unknown gene | -
L-cysteine reversible transport via proton symport | L-cysteine [extracellular space] + H+ [extracellular space] <-> L-cysteine [cytosol] + H+ [cytosol] | several | - | - | -
Cytidine Transport in via Proton Symport, Reversible | Cytidine [extracellular space] + H+ [extracellular space] <-> Cytidine [cytosol] + H+ [cytosol] | several | - | g.244760.CDS.2283 or g.244760.CDS.3010 or g.244760.CDS.3120 | -
deoxyadenosine transport in via proton symport reversible | 2-deoxyadenosine [extracellular space] + H+ [extracellular space] <-> 2-deoxyadenosine [cytosol] + H+ [cytosol] | several | - | g.244760.CDS.2283 or g.244760.CDS.3010 or g.244760.CDS.3120 | -
deoxycytidine transport in via proton symport reversible | Deoxycytidine [extracellular space] + H+ [extracellular space] <-> Deoxycytidine [cytosol] + H+ [cytosol] | several | - | g.244760.CDS.3010 or g.244760.CDS.3120 or g.244760.CDS.2283 | -
deoxyguanosine transport in via proton symport | Deoxyguanosine [extracellular space] + H+ [extracellular space] -> Deoxyguanosine [cytosol] + H+ [cytosol] | several | - | g.244760.CDS.2283 or g.244760.CDS.3010 or g.244760.CDS.3120 | -
deoxyinosine transport in via proton symport | Deoxyinosine [extracellular space] + H+ [extracellular space] -> Deoxyinosine [cytosol] + H+ [cytosol] | several | - | g.244760.CDS.3010 or g.244760.CDS.3120 or g.244760.CDS.2283 | -
Dopamine transport out via proton symport | dopaminium(1+) [cytosol] + H+ [cytosol] -> dopaminium(1+) [extracellular space] + H+ [extracellular space] | several | - | - | -
Deoxyribose transport via ABC system | ATP [cytosol] + 2-deoxy-D-ribose [extracellular space] + H2O [cytosol] -> ADP [cytosol] + 2-deoxy-D-ribose [cytosol] + H+ [cytosol] + phosphate [cytosol] | several | - | (g.244760.CDS.3704) and (g.244760.CDS.2926) and (g.244760.CDS.3828) and (g.244760.CDS.3353) | -
deoxyuridine transport in via proton symport | Deoxyuridine [extracellular space] + H+ [extracellular space] -> Deoxyuridine [cytosol] + H+ [cytosol] | several | - | g.244760.CDS.2283 or g.244760.CDS.3010 or g.244760.CDS.3120 | -
D-Lactate Transport via Proton Symport | H+ [extracellular space] + (R)-lactate [extracellular space] <-> H+ [cytosol] + (R)-lactate [cytosol] | several | - | - | -
Ethanolamine transport in via proton symport | etha [extracellular space] + H+ [extracellular space] -> Ethanolamine [cytosol] + H+ [cytosol] | several | - | g.244760.CDS.2149 | -
Ethanol Reversible Transport | ethanol [extracellular space] <-> ethanol [cytosol] | several | - | - | -
iron (II) transport via ABC system | ATP [cytosol] + Fe2+ [extracellular space] + H2O [cytosol] -> ADP [cytosol] + Fe2+ [cytosol] + H+ [cytosol] + phosphate [cytosol] | several | - | g.244760.CDS.1036 | -
Fe2 NAD oxidoreductase | 2 Fe2+ + H+ + NAD+ <-> 2 Fe3+ + NADH | cytosol | - | g.244760.CDS.567 | -
iron (III) transport via ABC system | ATP [cytosol] + Fe3+ [extracellular space] + H2O [cytosol] -> ADP [cytosol] + Fe3+ [cytosol] + H+ [cytosol] + phosphate [cytosol] | several | 3.6.3.30 | unknown gene | -
iron (III) dicitrate transport via ABC system | ATP [cytosol] + 2 Citrate [extracellular space] + Fe3+ [extracellular space] + H2O [cytosol] -> ADP [cytosol] + 2 Citrate [cytosol] + Fe3+ [cytosol] + H+ [cytosol] + phosphate [cytosol] | several | - | ((g.244760.CDS.3128 or g.244760.CDS.2971)) or ((g.244760.CDS.3257 or g.244760.CDS.3125)) or ((g.244760.CDS.3786 or g.244760.CDS.3662)) | -
Active Transport | Citrate [extracellular space] + H+ [extracellular space] <-> Citrate [cytosol] + H+ [cytosol] | several | - | - | -
formate transport in via proton symport | Formate [extracellular space] + H+ [extracellular space] <-> Formate [cytosol] + H+ [cytosol] | several | - | - | -
D-fructose transport via PEP:Pyr PTS | D-Fructose [extracellular space] + Phosphoenolpyruvate [cytosol] -> D-Fructose 1-phosphate [cytosol] + pyruvate [cytosol] | several | - | (g.244760.CDS.4103 or g.244760.CDS.4361 or g.244760.CDS.3613) and (g.244760.CDS.4103 or g.244760.CDS.4361 or g.244760.CDS.4313 or g.244760.CDS.2934) and (g.244760.CDS.2934 or g.244760.CDS.4103 or g.244760.CDS.4361) and (g.244760.CDS.316) and (g.244760.CDS.405) | -
fumarate reversible transport via symport | Fumarate [extracellular space] + H+ [extracellular space] <-> Fumarate [cytosol] + H+ [cytosol] | several | - | g.244760.CDS.2689 or g.244760.CDS.3896 or g.244760.CDS.3437 or g.244760.CDS.1680 or g.244760.CDS.3840 | -
Galactitol transport via PEP:Pyr PTS | galactitol [extracellular space] + Phosphoenolpyruvate [cytosol] -> Galactitol 1-phosphate [cytosol] + pyruvate [cytosol] | several | - | (g.244760.CDS.316) and (g.244760.CDS.405) | -
galacturonate transport in via proton symport | D-Galacturonate [cytosol] + H+ [cytosol] <-> D-Galacturonate [extracellular space] + H+ [extracellular space] | several | - | - | -
D-galactose transport via ABC system | ATP [cytosol] + D-Galactose [extracellular space] + H2O [cytosol] -> ADP [cytosol] + D-Galactose [cytosol] + H+ [cytosol] + phosphate [cytosol] | several | 3.6.3.17 | (g.244760.CDS.2209) and (g.244760.CDS.2809) and (g.244760.CDS.2219) | -
D-glucosamine transport via PEP:Pyr PTS | D-Glucosamine [extracellular space] + Phosphoenolpyruvate [cytosol] -> D-Glucosamine 6-phosphate [cytosol] + pyruvate [cytosol] | several | - | (g.244760.CDS.316) and (g.244760.CDS.405) | -
Glycoaldehydye reversible transport | glycolaldehyde [extracellular space] <-> glycolaldehyde [cytosol] | several | - | - | -
D-gluconate transport via proton symport, reversible | D-gluconate [extracellular space] + H+ [extracellular space] <-> D-gluconate [cytosol] + H+ [cytosol] | several | - | - | -
glucuronate transport in via proton symport | D-glucuronate [extracellular space] + H+ [extracellular space] <-> D-glucuronate [cytosol] + H+ [cytosol] | several | - | - | -
D-glucose transport via ABC system | ATP [cytosol] + D-glucose [extracellular space] + H2O [cytosol] -> ADP [cytosol] + D-glucose [cytosol] + H+ [cytosol] + phosphate [cytosol] | several | 3.6.3.17 | - | -
D-glucose transport via PEP:Pyr PTS | D-glucose [extracellular space] + Phosphoenolpyruvate [cytosol] -> D-Glucose 6-phosphate [cytosol] + pyruvate [cytosol] | several | - | ((g.244760.CDS.2833) and (g.244760.CDS.2833) and (g.244760.CDS.461)) or ((g.244760.CDS.461) and (g.244760.CDS.2833) and (g.244760.CDS.405) and (g.244760.CDS.2833) and (g.244760.CDS.316)) or ((g.244760.CDS.3433) and (g.244760.CDS.3433)) | -
L-glutamine reversible transport via proton symport | L-glutamine [extracellular space] + H+ [extracellular space] <-> L-glutamine [cytosol] + H+ [cytosol] | several | - | - | -
L-glutamate transport via ABC system | ATP [cytosol] + L-glutamate(1-) [extracellular space] + H2O [cytosol] -> ADP [cytosol] + L-glutamate(1-) [cytosol] + H+ [cytosol] + phosphate [cytosol] | several | 3.6.3.21 | (g.244760.CDS.2332) and (g.244760.CDS.2260) and (g.244760.CDS.2159) | -
L-glutamate transport via proton symport, reversible | L-glutamate(1-) [extracellular space] + H+ [extracellular space] <-> L-glutamate(1-) [cytosol] + H+ [cytosol] | several | - | g.244760.CDS.449 or g.244760.CDS.1681 or g.244760.CDS.1485 or g.244760.CDS.3862 | -
Glycyl-L-asparagine transport via ABC system | ATP [cytosol] + Glycyl-L-asparagine [extracellular space] + H2O [cytosol] -> ADP [cytosol] + Glycyl-L-asparagine [cytosol] + H+ [cytosol] + phosphate [cytosol] | several | - | ((g.244760.CDS.294)) or ((g.244760.CDS.2705 or g.244760.CDS.703)) or ((g.244760.CDS.193)) or ((g.244760.CDS.3426 or g.244760.CDS.581)) or ((g.244760.CDS.766 or g.244760.CDS.2549 or g.244760.CDS.1601)) | -
Glycyl-L-aspartate transport via ABC system | ATP [cytosol] + Glycyl-L-aspartate [extracellular space] + H2O [cytosol] -> ADP [cytosol] + Glycyl-L-aspartate [cytosol] + H+ [cytosol] + phosphate [cytosol] | several | - | ((g.244760.CDS.294)) or ((g.244760.CDS.703 or g.244760.CDS.2705)) or ((g.244760.CDS.193)) or ((g.244760.CDS.581 or g.244760.CDS.3426)) or ((g.244760.CDS.2549 or g.244760.CDS.1601 or g.244760.CDS.766)) | -
Glycine betaine transport via ABC system | ATP [cytosol] + glycine betaine [extracellular space] + H2O [cytosol] -> ADP [cytosol] + glycine betaine [cytosol] + H+ [cytosol] + phosphate [cytosol] | several | - | ((g.244760.CDS.1024 or g.244760.CDS.2252)) or ((g.244760.CDS.2304 or g.244760.CDS.1423)) | -
sn-Glycerol 3-phosphate transport via ABC system | ATP [cytosol] + Glycerol 3-phosphate [extracellular space] + H2O [cytosol] -> ADP [cytosol] + Glycerol 3-phosphate [cytosol] + H+ [cytosol] + phosphate [cytosol] | several | 3.6.3.20 | ((g.244760.CDS.2113)) or ((g.244760.CDS.2140)) or ((g.244760.CDS.1997)) or ((g.244760.CDS.2845)) | -
glycerol-3-phosphate transport in via proton symport | Glycerol 3-phosphate [extracellular space] + H+ [extracellular space] <-> Glycerol 3-phosphate [cytosol] + H+ [cytosol] | several | - | g.244760.CDS.2937 | -
Gly-Cys ABC transporter | ATP [cytosol] + Gly-Cys [extracellular space] + H2O [cytosol] -> ADP [cytosol] + Gly-Cys [cytosol] + H+ [cytosol] + phosphate [cytosol] | several | - | ((g.244760.CDS.294)) or ((g.244760.CDS.2705 or g.244760.CDS.703)) or ((g.244760.CDS.193)) or ((g.244760.CDS.581 or g.244760.CDS.3426)) or ((g.244760.CDS.766 or g.244760.CDS.1601 or g.244760.CDS.2549)) | -
Glycerol Transport via Channel | Glycerol [cytosol] <-> Glycerol [extracellular space] | several | - | g.244760.CDS.4204 | -
Glycyl-L-glutamine transport via ABC system | ATP [cytosol] + Glycyl-L-glutamine [extracellular space] + H2O [cytosol] -> ADP [cytosol] + Glycyl-L-glutamine [cytosol] + H+ [cytosol] + phosphate [cytosol] | several | - | ((g.244760.CDS.294)) or ((g.244760.CDS.2705 or g.244760.CDS.703)) or ((g.244760.CDS.193)) or ((g.244760.CDS.581 or g.244760.CDS.3426)) or ((g.244760.CDS.766 or g.244760.CDS.2549 or g.244760.CDS.1601)) | -
Glycyl-L-glutamate transport via ABC system | ATP [cytosol] + Glycyl-L-glutamate [extracellular space] + H2O [cytosol] -> ADP [cytosol] + Glycyl-L-glutamate [cytosol] + H+ [cytosol] + phosphate [cytosol] | several | - | ((g.244760.CDS.294)) or ((g.244760.CDS.703 or g.244760.CDS.2705)) or ((g.244760.CDS.193)) or ((g.244760.CDS.3426 or g.244760.CDS.581)) or ((g.244760.CDS.766 or g.244760.CDS.1601 or g.244760.CDS.2549)) | -
Transport of Glycylleucine by the Apical Pept1 Amino Acid Transporters | Glycylleucine [extracellular space] + H+ [extracellular space] -> Glycylleucine [cytosol] + H+ [cytosol] | several | - | ((g.244760.CDS.294)) or ((g.244760.CDS.703 or g.244760.CDS.2705)) or ((g.244760.CDS.193)) or ((g.244760.CDS.581 or g.244760.CDS.3426)) or ((g.244760.CDS.2549 or g.244760.CDS.1601 or g.244760.CDS.766)) | -

Subsystem: Transport, extracellular